Pathway: Lipoic acid metabolism - Serratia sp. JSRIV001
KEGG pathway serv00785
Organism: Serratia sp. JSRIV001 (Prokaryotes > Bacteria > Enterobacteria > Serratia)
Genes are placed on KEGG's reference pathway by orthology. The organism may not use every step.
Only part of this genome's gene assignments is listed here.
Class: Metabolism > Metabolism of cofactors and vitamins

[Pyruvate oxidation, pyruvate => acetyl-CoA (module M00307, complete in this genome)]
1. Pyruvate + Thiamin diphosphate => 2-(alpha-Hydroxyethyl)thiamine diphosphate. Pyruvate + Thiamin diphosphate <=> 2-(alpha-Hydroxyethyl)thiamine diphosphate + CO2 (R00014, EC 1.2.4.1). Catalysed by pyruvate dehydrogenase E1 component: aceE (KGP17_22125).
2. 2-(alpha-Hydroxyethyl)thiamine diphosphate + Enzyme N6-(lipoyl)lysine <=> [Dihydrolipoyllysine-residue acetyltransferase] S-acetyldihydrolipoyllysine + Thiamin diphosphate (R03270, EC 1.2.4.1). Catalysed by pyruvate dehydrogenase E1 component: aceE.
3. [Dihydrolipoyllysine-residue acetyltransferase] S-acetyldihydrolipoyllysine => Acetyl-CoA + Enzyme N6-(dihydrolipoyl)lysine. Acetyl-CoA + Enzyme N6-(dihydrolipoyl)lysine <=> CoA + [Dihydrolipoyllysine-residue acetyltransferase] S-acetyldihydrolipoyllysine (R02569, EC 2.3.1.12). Catalysed by pyruvate dehydrogenase E2 component (dihydrolipoyllysine-residue acetyltransferase): aceF (KGP17_22120).
  Alternative to steps 1-3: Pyruvate => Acetyl-CoA. Pyruvate + CoA + NAD+ <=> Acetyl-CoA + CO2 + NADH + H+ (R00209, EC 1.2.1.104). Catalysed by pyruvate dehydrogenase E1 component: aceE; pyruvate dehydrogenase E2 component (dihydrolipoyllysine-residue acetyltransferase): aceF. Alternatively: 2 Reduced ferredoxin + Acetyl-CoA + CO2 + 2 H+ <=> 2 Oxidized ferredoxin + Pyruvate + CoA (R01196, EC 1.2.7.1). Catalysed by pyruvate-ferredoxin/flavodoxin oxidoreductase: nifJ (KGP17_13655). Alternatively: Pyruvate + CoA + Oxidized flavodoxin <=> Acetyl-CoA + CO2 + Reduced flavodoxin (R10866, EC 1.2.8.1). Catalysed by pyruvate-ferredoxin/flavodoxin oxidoreductase: nifJ.
4. Enzyme N6-(dihydrolipoyl)lysine <=> Enzyme N6-(lipoyl)lysine. Reaction R07618.

[Further reactions]
  [Protein]-S8-aminomethyldihydrolipoyllysine + Tetrahydrofolate <=> Dihydrolipoylprotein + 5,10-Methylenetetrahydrofolate + Ammonia (R04125, EC 2.1.2.10). Catalysed by glycine cleavage system T protein (aminomethyltransferase): gcvT (KGP17_21670).
  2-Oxoglutarate + Thiamin diphosphate => 3-Carboxy-1-hydroxypropyl-ThPP. 2-Oxoglutarate + Thiamin diphosphate <=> 3-Carboxy-1-hydroxypropyl-ThPP + CO2 (R00621, EC 1.2.4.2). Catalysed by 2-oxoglutarate dehydrogenase E1 component: sucA (KGP17_07540).
  3-Carboxy-1-hydroxypropyl-ThPP + Enzyme N6-(lipoyl)lysine <=> [Dihydrolipoyllysine-residue succinyltransferase] S-succinyldihydrolipoyllysine + Thiamin diphosphate (R03316, EC 1.2.4.2). Catalysed by 2-oxoglutarate dehydrogenase E1 component: sucA.
  [Dihydrolipoyllysine-residue succinyltransferase] S-glutaryldihydrolipoyllysine => Enzyme N6-(dihydrolipoyl)lysine + Glutaryl-CoA. Glutaryl-CoA + Enzyme N6-(dihydrolipoyl)lysine <=> CoA + [Dihydrolipoyllysine-residue succinyltransferase] S-glutaryldihydrolipoyllysine (R02571, EC 2.3.1.61). Catalysed by 2-oxoglutarate dehydrogenase E2 component (dihydrolipoamide succinyltransferase): odhB (KGP17_07545).
  [Dihydrolipoyllysine-residue succinyltransferase] S-succinyldihydrolipoyllysine => Succinyl-CoA + Enzyme N6-(dihydrolipoyl)lysine. Succinyl-CoA + Enzyme N6-(dihydrolipoyl)lysine <=> CoA + [Dihydrolipoyllysine-residue succinyltransferase] S-succinyldihydrolipoyllysine (R02570, EC 2.3.1.61). Catalysed by 2-oxoglutarate dehydrogenase E2 component (dihydrolipoamide succinyltransferase): odhB.

[Other genes on the map]
  gcvH (KGP17_21665): glycine cleavage system H protein [K02437]

[Modules complete in this genome]
  Pyruvate oxidation, pyruvate => acetyl-CoA (M00307)
